AGORA2 Clostridiaceae nov ERR2221345: Heme synthesis
Organism: Clostridiaceae nov ERR2221345
5 reactions and 5 genes.

reaction | equation | compartment | EC | gene rule | PMID
CPPPGO: Coproporphyrinogen Oxidase (O2 Required) | Coproporphyrinogen III + 2 proton + O2 -> 2 Carbon dioxide + 2 Water + Protoporphyrinogen IX | cytosol | 1.3.3.3 | ERR2221345.contigs.RAST.CDS.2490 | -
G1SAT: glutamate-1-semialdehyde aminotransferase | L-Glutamate 1-semialdehyde <-> 5-Amino-4-oxopentanoate | cytosol | 5.4.3.8 | ERR2221345.contigs.RAST.CDS.2968 | -
PPBNGS: Porphobilinogen Synthase | 2 5-Amino-4-oxopentanoate -> 2 Water + proton + Porphobilinogen | cytosol | 4.2.1.24 | ERR2221345.contigs.RAST.CDS.2984 | -
HMBS: Hydroxymethylbilane Synthase | Water + 4 Porphobilinogen -> Hydroxymethylbilane + 4 Ammonium | cytosol | 2.5.1.61, 4.3.1.8 | ERR2221345.contigs.RAST.CDS.2982 | -
UPP3S: Uroporphyrinogen-Iii Synthase | Hydroxymethylbilane -> Water + Uroporphyrinogen III | cytosol | 4.2.1.75 | ERR2221345.contigs.RAST.CDS.2983 | -